Pyruvate metabolism in Streptococcus pneumoniae 2080913
Subsystem of AGORA2 Streptococcus pneumoniae 2080913, a genome-scale metabolic model of Streptococcus pneumoniae 2080913, version 2.01. It holds 14 reactions and 16 genes.

1. acetaldehyde dehydrogenase (acetylating) (ACALD), EC 1.2.1.10
   Acetaldehyde + CoA + NAD+ <=> Acetyl-CoA + H+ + NADH  (cytosol)

2. Acetyl-CoA:carbon-dioxide ligase (ADP-forming) (ACCOACL), EC 6.4.1.2
   Acetyl-CoA + Carboxybiotin-carboxyl-carrier protein => Holocarboxylase (biotin covalent bound to Lys residue of apoC) + Malonyl-CoA  (cytosol)
   Genes: AMCSP17_RS05225 and AMCSP17_RS05220

3. phosphotransacetylase (PTAr), EC 2.3.1.8
   Acetyl-CoA + phosphate <=> Acetyl phosphate + CoA  (cytosol)
   Genes: AMCSP17_RS08350

4. acetate kinase (ACKr), EC 2.7.2.1
   Acetate + ATP <=> Acetyl phosphate + ADP  (cytosol)
   Genes: AMCSP17_RS12510

5. alcohol dehydrogenase (glycerol) (ALCD19), EC 1.1.1.1
   D-Glyceraldehyde + H+ + NADH <=> Glycerol + NAD+  (cytosol)
   Genes: AMCSP17_RS04565 or AMCSP17_RS11490

6. Lactaldehyde Dehydrogenase (LCADi), EC 1.2.1.22
   H2O + (S)-lactaldehyde + NAD+ => 2 H+ + L-lactate + NADH  (cytosol)
   Genes: AMCSP17_RS13205

7. L-Lactate dehydrogenase, irreversible (L_LACD)
   2 Ferricytochrome c + L-lactate => 2 Ferrocytochrome C + 2 H+ + Pyruvate  (cytosol)
   Genes: AMCSP17_RS08825

8. pyruvate formate lyase (PFL), EC 2.3.1.54
   CoA + Pyruvate => Acetyl-CoA + Formate  (cytosol)
   Genes: (AMCSP17_RS04410 or AMCSP17_RS05370) or (AMCSP17_RS12155 or AMCSP17_RS04380)

9. pyruvate oxidase (PYROX), EC 1.2.3.3
   H+ + O2 + phosphate + Pyruvate => Acetyl phosphate + CO2 + Hydrogen peroxide  (cytosol)
   Genes: AMCSP17_RS06610

10. L-Lactate dehydrogenase (ubiquinone) (L_LACD2), EC 1.1.2.3
   L-lactate + Ubiquinone-8 => Pyruvate + Ubiquinol-8  (cytosol)
   Genes: AMCSP17_RS08825

11. L-Lactate dehydrogenase (menaquinone) (L_LACD3), EC 1.1.2.3
   L-lactate + Menaquinone 8 => Menaquinol 8 + Pyruvate  (cytosol)
   Genes: AMCSP17_RS08825

12. phosphoenolpyruvate carboxylase, reversible (PPCr), EC 4.1.1.31
   H+ + Oxaloacetate + phosphate <=> CO2 + H2O + Phosphoenolpyruvate  (cytosol)
   Genes: AMCSP17_RS08195

13. Hydroxyacylglutathione Hydrolase (GLYOX), EC 3.1.2.6
   H2O + (R)-S-lactoylglutathionate(1-) => Reduced glutathione + H+ + D-lactate  (cytosol)
   Genes: AMCSP17_RS10545

14. Lactoylglutathione Lyase (LGTHL), EC 4.4.1.5
   Reduced glutathione + methylglyoxal => (R)-S-lactoylglutathionate(1-)  (cytosol)
   Genes: AMCSP17_RS07710

Genes: AMCSP17_RS05225, AMCSP17_RS05220, AMCSP17_RS12510, AMCSP17_RS04565, AMCSP17_RS11490, AMCSP17_RS10545, AMCSP17_RS13205, AMCSP17_RS07710, AMCSP17_RS08825, AMCSP17_RS04410, AMCSP17_RS05370, AMCSP17_RS12155, AMCSP17_RS04380, AMCSP17_RS08195, AMCSP17_RS08350, AMCSP17_RS06610